Cardiolipin Biosynthesis CL(12:0/13:0/15:0/a-25:0) (SMP0263916)

Organism: Mus musculus
Category: Metabolite Pathway / Metabolic

Description:
Cardiolipin (CL) is an important component of the inner mitochondrial membrane where it constitutes about 20% of the total lipid composition. It is essential for the optimal function of numerous enzymes that are involved in mitochondrial energy metabolism (Wikipedia). Cardiolipin biosynthesis occurs mainly in the mitochondria, but there also exists an alternative synthesis route for CDP-diacylglycerol that takes place in the endoplasmic reticulum. This second route may supplement this pathway. All membrane-localized enzymes are coloured dark green in the image. First, dihydroxyacetone phosphate (or glycerone phosphate) from glycolysis is used by the cytosolic enzyme glycerol-3-phosphate dehydrogenase [NAD(+)] to synthesize sn-glycerol 3-phosphate. Second, the mitochondrial outer membrane enzyme glycerol-3-phosphate acyltransferase esterifies an acyl-group to the sn-1 position of sn-glycerol 3-phosphate to form 1-acyl-sn-glycerol 3-phosphate (lysophosphatidic acid or LPA). Third, the enzyme 1-acyl-sn-glycerol-3-phosphate acyltransferase converts LPA into phosphatidic acid (PA or 1,2-diacyl-sn-glycerol 3-phosphate) by esterifying an acyl-group to the sn-2 position of the glycerol backbone. PA is then transferred to the inner mitochondrial membrane to continue cardiolipin synthesis. Fourth, magnesium-dependent phosphatidate cytidylyltransferase catalyzes the conversion of PA into CDP-diacylglycerol. Fifth, CDP-diacylglycerol--glycerol-3-phosphate 3-phosphatidyltransferase synthesizes phosphatidylglycerophosphate (PGP). Sixth, phosphatidylglycerophosphatase and protein-tyrosine phosphatase dephosphorylates PGP to form phosphatidylglycerol (PG). Last, cardiolipin synthase catalyzes the synthesis of cardiolipin by transferring a phosphatidyl group from a second CDP-diacylglycerol to PG. It requires a divalent metal cation cofactor.

References:
PMID 3027100, PMID 3755721, PMID 3015943, PMID 1721057, PMID 16682971, PMID 16141072